filtered-Reactions.tbl (DriesClose/Validation-PaRMMoSaHN): D-arabinose degradation II
Organism: an organism or community that the file does not name
4 reactions and 3 genes.

reaction | equation | compartment | EC | gene rule | PMID
rxn01152_c0: D-arabinose aldose-ketose-isomerase | D-Arabinose <=> D-Ribulose | cytosol | 5.3.1.3 | OCPOBL_27075 | -
rxn01114_c0: ATP:D-ribulose 5-phosphotransferase | ATP + D-Ribulose => H+ + ADP + D-Ribulose5-phosphate | cytosol | 2.7.1.16 | OCPOBL_10230 or OCPOBL_28450 | -
rxn02263_c0: L-fucose aldose-ketose-isomerase | L-Fucose <=> L-Fuculose | cytosol | 5.3.1.25 | OCPOBL_27075 | -
rxn15227_c0: D-arabinose aldose-ketose-isomerase | D-Arabinose <=> alpha-D-Ribulose | cytosol | 5.3.1.3 | OCPOBL_27075 | -

Genes: OCPOBL_10230, OCPOBL_28450, OCPOBL_27075